One subsystem of AGORA2 Pseudomonas putida S12, a genome-scale metabolic model of Pseudomonas putida S12, version 2.01: 26 reactions and 38 genes.
Reactions are grouped by the subsystem they have in other AGORA2 strains.

reaction | equation | compartment | EC | gene rule | PMID
Acireductone Dixoygenase 1 (Homo Sapiens) | 1,2-Dihydroxy-5-(Methylthio)Pent-1-En-3-One + O2 -> 2-keto-4-methylthiobutyrate + Formate + H+ | cytoplasm | - | RPPX_RS16625 | -
2-keto-4-methylthiobutyrate transamination | 2-keto-4-methylthiobutyrate + L-glutamate -> 2-Oxoglutarate + L-methionine | cytoplasm | 2.6.1.5, 2.6.1.57 | RPPX_RS04820 | -
Methionine Adenosyltransferase | ATP + H2O + L-methionine -> S-Adenosyl-L-methionine + phosphate + Diphosphate | cytoplasm | 2.5.1.6 | RPPX_RS11685 | -
Methyltransferase | 5 Methyltetrahydropteroyltri L glutamate + S-Adenosyl-L-homocysteine + H+ <-> S-Adenosyl-L-methionine + Tetrahydropteroyltri L glutamate | cytoplasm | 2.1.1.- | RPPX_RS24405 or RPPX_RS13865 | -
homocysteine S-methyltransferase | S-Adenosyl-L-methionine + L-homocysteine -> S-Adenosyl-L-homocysteine + H+ + L-methionine | cytoplasm | 2.1.1.10 | 1215087.3.2970.peg | -
Adenosylhomocysteinase | S-Adenosyl-L-homocysteine + H2O <-> Adenosine + L-homocysteine | cytoplasm | 3.3.1.1 | RPPX_RS11640 | -
O-Acetyl-L-homoserine acetate-lyase | O-Acetyl-L-homoserine + Reduced thioredoxin + thiosulfate(2-) <-> Acetate + H+ + L-homocysteine + Sulfite + Oxidized thioredoxin | cytoplasm | 2.5.1.49 | RPPX_RS19855 or RPPX_RS17245 or RPPX_RS19985 | -
cysteine synthase (Thiosulfate) | O-Acetyl-L-serine + Reduced thioredoxin + thiosulfate(2-) <-> Acetate + L-cysteine + H+ + Sulfite + Oxidized thioredoxin | cytoplasm | 2.5.1.47 | RPPX_RS03565 or RPPX_RS02735 | -
Cysteine Desulfhydrase | L-cysteine + H2O -> Hydrogen sulfide + Ammonium + Pyruvate | cytoplasm | 4.4.1.1 | RPPX_RS02855 | -
O-acetylhomoserine (thiol)-lyase | O-Acetyl-L-homoserine + Hydrogen sulfide -> Acetate + H+ + L-homocysteine | cytoplasm | 2.5.1.49 | 1215087.3.1035.peg or 1215087.3.2188.peg or 1215087.3.4759.peg or 1215087.3.4786.peg or 1215087.3.5289.peg | -
Cystathionine Beta-Synthase | L-homocysteine + L-serine -> L-cystathionine + H2O | cytoplasm | 4.2.1.22 | 1215087.3.3542_5.peg or 1215087.3.508_7.peg or 1215087.3.682_5.peg | -
Cystathionine G-Lyase | L-cystathionine + H2O -> 2-Oxobutanoate + L-cysteine + Ammonium | cytoplasm | 4.4.1.1 | RPPX_RS02855 | -
O-Acetyl-L-homoserine succinate-lyase (adding cysteine) | O-Acetyl-L-homoserine + L-cysteine -> Acetate + L-cystathionine + H+ | cytoplasm | 2.5.1.48 | 1215087.3.2971.peg | -
O-succinylhomoserine lyase reversible | L-cysteine + O-Succinyl-L-homoserine <-> L-cystathionine + H+ + Succinate | cytoplasm | 4.2.99.9 | RPPX_RS05885 | -
Homocysteine Methyltransferase | L-homocysteine + S-Methyl-L-methionine -> H+ + 2 L-methionine | cytoplasm | 2.1.1.10 | RPPX_RS05890 | -
L-methionine-S-oxide reductase, reversible | L-Methionine Sulfoxide + Reduced thioredoxin <-> H2O + L-methionine + Oxidized thioredoxin | cytoplasm | 1.8.4.13, 1.8.4.14 | RPPX_RS07590 | -
Methionine Synthase | 5-Methyltetrahydrofolate + L-homocysteine -> H+ + L-methionine + 5,6,7,8-Tetrahydrofolate | cytoplasm | 2.1.1.13 | 1215087.3.2103.peg | -
5 methyltetrahydropteroyltriglutamate homocysteine S methyltransferase | 5 Methyltetrahydropteroyltri L glutamate + L-homocysteine -> L-methionine + Tetrahydropteroyltri L glutamate | cytoplasm | 2.1.1.14 | 1215087.3.344_18.peg or 1215087.3.4021_18.peg | -
cysteine synthase | O-Acetyl-L-serine + Hydrogen sulfide -> Acetate + L-cysteine + H+ | cytoplasm | 2.5.1.47 | 1215087.3.3542_5.peg or 1215087.3.508_7.peg or 1215087.3.682_5.peg | -
O-succinylhomoserine lyase (H2S), irreversible | Hydrogen sulfide + O-Succinyl-L-homoserine -> H+ + L-homocysteine + Succinate | cytoplasm | 4.2.99.9 | RPPX_RS17245 or RPPX_RS19855 | -
S-adenosylhomocysteine nucleosidase reversible | S-Adenosyl-L-homocysteine + H2O <-> Adenine + S-Ribosyl-L-homocysteine | cytoplasm | 3.2.2.9 | RPPX_RS22320 and RPPX_RS22320 | -
homoserine O-trans-acetylase | Acetyl-CoA + L-homoserine <-> O-Acetyl-L-homoserine + CoA | cytoplasm | 2.3.1.31 | 1215087.3.5490.peg | -
RE3009C | Phosphoadenosine phosphosulfate + Reduced thioredoxin -> 2 H+ + adenosine 3,5-bismonophosphate(4-) + Sulfite + Oxidized thioredoxin | cytoplasm | - | RPPX_RS18855 and RPPX_RS18855 | -
Serine acetyltransferase (EC 2.3.1.30) | Acetyl-CoA + L-serine -> O-Acetyl-L-serine + CoA | cytoplasm | 2.3.1.30 | 1215087.3.387_1.peg or 1215087.3.4453_1.peg or 1215087.3.5384_1.peg or 1215087.3.621_1.peg | -
O-succinylhomoserine lyase (elimination) | H2O + O-Succinyl-L-homoserine -> 2-Oxobutanoate + H+ + Ammonium + Succinate | cytoplasm | - | RPPX_RS05885 | -
L-Serine Ammonia-Lyase Ec:4.3.1.17 | L-serine -> Ammonium + Pyruvate | cytoplasm | 4.3.1.17 | (RPPX_RS07800 or RPPX_RS04190 or RPPX_RS22735) and (RPPX_RS04190 or RPPX_RS07800 or RPPX_RS22735) | -

Subsystem: Methionine and cysteine metabolism